One subsystem of Model Exported from COBRA Toolbox (emilpaulitz/PCM), a genome-scale metabolic model of an organism or community that the file does not name: 3 reactions and 3 genes.

reaction | equation | compartment | EC | gene rule | PMID
sulfoquinovosyl transferase | UDP-6-sulfoquinovose [chloroplast] + [GL0201] DG(16:0/18:2(9Z,12Z)), eukaryotic [chloroplastMembrane] + 6.09684 prot_G01388 [chloroplast] → Uridine diphosphate [chloroplast] + H+, proton [chloroplast] + [GL0501] SQDG(16:0/18:2(9Z,12Z)), eukaryotic [chloroplastMembrane] | several | 2.4.1.- | ATIshikawa_5G10210 | -
sn-2 acyl-lipid omega-3 desaturase, chloroplastic | O2, oxygen [chloroplast] + 2 H+, proton [chloroplast] + 2 Reduced ferredoxin [chloroplast] + [GL0501] SQDG(16:0/18:2(9Z,12Z)), eukaryotic [chloroplastMembrane] + 70.4363 prot_G00710 [chloroplast] → 2 H2O, water [chloroplast] + 2 Oxidized ferredoxin [chloroplast] + [GL0501] SQDG(16:0/18:3(9Z,12Z,15Z)), eukaryotic [chloroplastMembrane] | several | 1.14.19.35 | ATIshikawa_3G19990 | -
sn-2 acyl-lipid omega-3 desaturase, chloroplastic | O2, oxygen [chloroplast] + 2 H+, proton [chloroplast] + 2 Reduced ferredoxin [chloroplast] + [GL0501] SQDG(16:0/18:2(9Z,12Z)), eukaryotic [chloroplastMembrane] + 69.0637 prot_G01527 [chloroplast] → 2 H2O, water [chloroplast] + 2 Oxidized ferredoxin [chloroplast] + [GL0501] SQDG(16:0/18:3(9Z,12Z,15Z)), eukaryotic [chloroplastMembrane] | several | 1.14.19.35 | ATIshikawa_5G14310 | -

Subsystem: sulfolipid synthesis, eukaryotic pathway